One subsystem of sve_target_model_sco_complete (kaist-sbml/gem), a genome-scale metabolic model of an organism or community that the file does not name: 17 reactions and 22 genes.

1. O-acetylhomoserine (thiol)-lyase
   O-Acetyl-L-homoserine + Hydrogen sulfide <-> L-Homocysteine + H+ + Acetate  (cytoplasm)
   Genes: SVEN_RS04200 or SVEN_RS30750 or SVEN_RS17680 or SVEN_RS20195 or SVEN_RS22905

2. cystathionine gamma-synthase
   L-Cysteine + O-Acetyl-L-homoserine <-> Acetate + H+ + L-Cystathionine  (cytoplasm)
   Genes: SVEN_RS04200 or SVEN_RS30750 or SVEN_RS17680 or SVEN_RS20195 or SVEN_RS22905

3. cystathionine b-lyase, EC 4.4.1.8
   H2O + L-Cystathionine -> L-Homocysteine + Ammonium + Pyruvate  (cytoplasm)
   Genes: SVEN_RS16875

4. adenosylhomocysteinase
   S-Adenosyl-L-homocysteine + H2O <-> L-Homocysteine + Adenosine  (cytoplasm)
   Genes: SVEN_RS13660 or SVEN_RS20255

5. homocysteine S-methyltransferase, EC 2.1.1, 2.1.1.10
   S-Adenosyl-L-methionine + L-Homocysteine -> L-Methionine + H+ + S-Adenosyl-L-homocysteine  (cytoplasm)
   Genes: SVEN_RS28700

6. methionine adenosyltransferase, EC 2.5.1.6
   ATP + L-Methionine + H2O -> Diphosphate + S-Adenosyl-L-methionine + Phosphate  (cytoplasm)
   Genes: SVEN_RS20235 or SVEN_RS05230 or SVEN_RS17295

7. methionine synthase, EC 2.1.1.13
   5-Methyltetrahydrofolate + L-Homocysteine -> 5,6,7,8-Tetrahydrofolate + H+ + L-Methionine  (cytoplasm)
   Genes: SVEN_RS20245 or SVEN_RS06110

8. 5-methyltetrahydropteroyltriglutamate-homocysteine S-methyltransferase, EC 2.1.1.14
   5-Methyltetrahydropteroyltri-L-glutamate + L-Homocysteine -> Tetrahydropteroyltri-L-glutamate + L-Methionine  (cytoplasm)
   Genes: SVEN_RS27690

9. homoserine O-succinyltransferase, EC 2.3.1.46
   Succinyl-CoA + L-Homoserine -> O-Succinyl-L-homoserine + CoA  (cytoplasm)

10. O-succinylhomoserine lyase (L-cysteine), EC 2.5.1.48
   O-Succinyl-L-homoserine + L-Cysteine -> L-Cystathionine + Succinate + H+  (cytoplasm)
   Genes: SVEN_RS04200 or SVEN_RS30750 or SVEN_RS17680 or SVEN_RS20195 or SVEN_RS22905

11. O-succinylhomoserine lyase (H2S), EC 2.5.1.-, 2.5.1.48
   O-Succinyl-L-homoserine + Hydrogen sulfide -> L-Homocysteine + H+ + Succinate  (cytoplasm)
   Genes: SVEN_RS04200 or SVEN_RS30750 or SVEN_RS17680 or SVEN_RS20195 or SVEN_RS22905

12. O-succinylhomoserine lyase (elimination)
   O-Succinyl-L-homoserine + H2O -> 2-Oxobutanoate + H+ + Succinate + Ammonium  (cytoplasm)
   Genes: SVEN_RS04200 or SVEN_RS30750 or SVEN_RS17680 or SVEN_RS20195 or SVEN_RS22905

13. L-methionine-S-oxide reductase, EC 1.8.4.13, 1.8.4.14
   Reduced thioredoxin + L-Methionine Sulfoxide -> Oxidized thioredoxin + L-Methionine + H2O  (cytoplasm)
   Genes: (SVEN_RS34085 and SCO4956) or SVEN_RS25260 or SVEN_RS18115 or SVEN_RS25260 or SVEN_RS18115

14. L-methionine-R-sulfoxide reductase, EC 1.8.4.14
   L-methionine-R-sulfoxide + Reduced thioredoxin -> L-Methionine + Oxidized thioredoxin + H2O  (cytoplasm)
   Genes: (SVEN_RS34085 and SVEN_RS29140) or SVEN_RS25260 or SVEN_RS18115 or SVEN_RS25260 or SVEN_RS18115

15. spermidine synthase, EC 2.5.1.16
   S-Adenosylmethioninamine + Putrescine -> 5-Methylthioadenosine + H+ + Spermidine  (cytoplasm)
   Genes: SVEN_RS16900

16. 5'-methylthioadenosine phosphorylase, EC 2.4.2.28
   Phosphate + 5-Methylthioadenosine -> 5-Methylthio-5-deoxy-D-ribose 1-phosphate + Adenine  (cytoplasm)
   Genes: SVEN_RS15000

17. spermine synthase, EC 2.5.1.16, 2.5.1.22
   S-Adenosylmethioninamine + Spermidine -> H+ + 5-Methylthioadenosine + Spermine  (cytoplasm)
   Genes: SVEN_RS16900

Genes: SVEN_RS13660, SVEN_RS20255, SVEN_RS04200, SVEN_RS30750, SVEN_RS17680, SVEN_RS20195, SVEN_RS22905, SVEN_RS16875, SVEN_RS28700, SVEN_RS20235, SVEN_RS05230, SVEN_RS17295, SVEN_RS20245, SVEN_RS06110, SVEN_RS34085, SCO4956, SVEN_RS25260, SVEN_RS18115, SVEN_RS29140, SVEN_RS27690, SVEN_RS15000, SVEN_RS16900

Subsystem: Methionine Metabolism